# Amino sugar and nucleotide sugar metabolism - Campylobacter fetus subsp. testudinum pet-3
KEGG pathway cfp00520
Organism: Campylobacter fetus subsp. testudinum pet-3 (Prokaryotes > Bacteria > Campylobacterota > Campylobacter)
Genes are placed on KEGG's reference pathway by orthology. The organism may not use every step.
Class: Metabolism > Glycan biosynthesis and metabolism

## UDP-MurNAc biosynthesis, Fru-6P => UDP-MurNAc (module M00995, complete in this genome)
(1) D-Fructose 6-phosphate => D-Glucosamine 6-phosphate. L-Glutamine + D-Fructose 6-phosphate <=> L-Glutamate + D-Glucosamine 6-phosphate (R00768, EC 2.6.1.16). Catalysed by glutamine---fructose-6-phosphate transaminase (isomerizing): CR44_03005.
(2) D-Glucosamine 6-phosphate <=> alpha-D-Glucosamine 1-phosphate. alpha-D-Glucosamine 1-phosphate <=> D-Glucosamine 6-phosphate (R02060, EC 5.4.2.10). Catalysed by phosphoglucosamine mutase: glmM (CR44_08440).
(3) alpha-D-Glucosamine 1-phosphate => N-Acetyl-alpha-D-glucosamine 1-phosphate. Acetyl-CoA + alpha-D-Glucosamine 1-phosphate <=> CoA + N-Acetyl-alpha-D-glucosamine 1-phosphate (R05332, EC 2.3.1.157). Catalysed by bifunctional UDP-N-acetylglucosamine pyrophosphorylase / glucosamine-1-phosphate N-acetyltransferase: glmU (CR44_03775).
(4) N-Acetyl-alpha-D-glucosamine 1-phosphate => UDP-N-acetyl-alpha-D-glucosamine. UTP + N-Acetyl-alpha-D-glucosamine 1-phosphate <=> Diphosphate + UDP-N-acetyl-alpha-D-glucosamine (R00416, EC 2.7.7.23). Catalysed by bifunctional UDP-N-acetylglucosamine pyrophosphorylase / glucosamine-1-phosphate N-acetyltransferase: glmU.
(5) UDP-N-acetyl-alpha-D-glucosamine => UDP-N-acetyl-3-(1-carboxyvinyl)-D-glucosamine. Phosphoenolpyruvate + UDP-N-acetyl-alpha-D-glucosamine <=> UDP-N-acetyl-3-(1-carboxyvinyl)-D-glucosamine + Orthophosphate (R00660, EC 2.5.1.7). Catalysed by UDP-N-acetylglucosamine 1-carboxyvinyltransferase: CR44_04495.
(6) UDP-N-acetyl-3-(1-carboxyvinyl)-D-glucosamine => UDP-N-acetylmuramate. UDP-N-acetylmuramate + NAD+ <=> UDP-N-acetyl-3-(1-carboxyvinyl)-D-glucosamine + NADH + H+ (R03191, EC 1.3.1.98). Catalysed by UDP-N-acetylmuramate dehydrogenase: murB (CR44_01080). Alternatively: UDP-N-acetylmuramate + NADP+ <=> UDP-N-acetyl-3-(1-carboxyvinyl)-D-glucosamine + NADPH + H+ (R03192, EC 1.3.1.98). Catalysed by UDP-N-acetylmuramate dehydrogenase: murB.

## UDP-GlcA/GalA biosynthesis, UDP-Glc => UDP-GlcA => UDP-GalA (module M00999, complete in this genome)
(1) UDP-glucose => UDP-glucuronate. UDP-glucose + H2O + 2 NAD+ <=> UDP-glucuronate + 2 NADH + 2 H+ (R00286, EC 1.1.1.22). Catalysed by UDPglucose 6-dehydrogenase: CR44_06835.
(2) UDP-glucuronate <=> UDP-D-galacturonate (R01385, EC 5.1.3.6). Catalysed by UDP-glucuronate 4-epimerase: CR44_06875.

## UDP-Glc biosynthesis, Glc => UDP-Glc (module M00549, partly present)
(1) alpha-D-Glucose => alpha-D-Glucose 6-phosphate. Reaction R01786 or R02189. No gene is listed for this step.
(2) alpha-D-Glucose 6-phosphate <=> D-Glucose 1-phosphate. D-Glucose 1-phosphate <=> alpha-D-Glucose 6-phosphate (R00959, EC 5.4.2.2). Catalysed by phosphomannomutase / phosphoglucomutase: CR44_00550.
(3) D-Glucose 1-phosphate <=> UDP-glucose. UTP + D-Glucose 1-phosphate <=> Diphosphate + UDP-glucose (R00289, EC 2.7.7.9). Catalysed by UTP--glucose-1-phosphate uridylyltransferase: CR44_00430.

## GDP-Man biosynthesis, Man => GDP-Man (module M01015, partly present)
(1) D-Mannose => D-Mannose 6-phosphate. Reaction R01326. No gene is listed for this step.
(2) D-Mannose 6-phosphate <=> D-Mannose 1-phosphate (R01818, EC 5.4.2.8). Catalysed by phosphomannomutase / phosphoglucomutase: CR44_00550.
(3) D-Mannose 1-phosphate <=> GDP-mannose. GTP + D-Mannose 1-phosphate <=> Diphosphate + GDP-mannose (R00885, EC 2.7.7.13). Catalysed by mannose-1-phosphate guanylyltransferase: CR44_00555.

## Further reactions
* UDP-glucose <=> UDP-alpha-D-galactose (R00291, EC 5.1.3.2). Catalysed by UDP-glucose 4-epimerase: CR44_06855.
* Chitobiose => N-Acetyl-D-glucosamine. Chitobiose + H2O <=> 2 N-Acetyl-D-glucosamine (R00022, EC 3.2.1.52). Catalysed by beta-N-acetylhexosaminidase: CR44_03895.
* alpha-D-Glucose 6-phosphate <=> beta-D-Fructose 6-phosphate (R02740, EC 5.3.1.9). Catalysed by glucose-6-phosphate isomerase: CR44_00435.
* alpha-D-Glucose 6-phosphate <=> D-Fructose 6-phosphate (R13199, EC 5.3.1.9). Catalysed by glucose-6-phosphate isomerase: CR44_00435.

## Modules complete in this genome
* UDP-GlcNAc biosynthesis, prokaryotes, Fru-6P => UDP-GlcNAc (M00909)
* UDP-MurNAc biosynthesis, Fru-6P => UDP-MurNAc (M00995)
* UDP-GlcA/GalA biosynthesis, UDP-Glc => UDP-GlcA => UDP-GalA (M00999)
